agita_genomic (mishakula-group/Dechloromonas_agitata_GSM): curacin A biosynthesis
Organism: an organism or community that the file does not name
3 reactions and 3 genes.

1. malonyl-CoA carboxy-lyase (acetyl-CoA-forming) (MCD), EC 4.1.1.9
   H+-c0 + Malonyl-CoA-c0 => CO2-c0 + Acetyl-CoA-c0  (cytosol)
   Genes: NZ_KI912532_1_2701574_2702806

2. Methylmalonyl-CoA carboxy-lyase (rxn03674_c0), EC 4.1.1.9
   Methylmalonyl-CoA => CO2-c0 + Propionyl-CoA-c0  (cytosol)
   Genes: NZ_KI912532_1_2701574_2702806

3. methylmalonyl-CoA carboxy-lyase (rxn15539_c0), EC 4.1.1.9
   H+-c0 + L-methylmalonyl-CoA-c0 => CO2-c0 + Propionyl-CoA-c0  (cytosol)
   Genes: NZ_KI912532_1_1106074_1107603 or NZ_KI912532_1_2701574_2702806 or NZ_KI912532_1_789041_790645